One subsystem of AGORA2 Escherichia coli KTE87, a genome-scale metabolic model of Escherichia coli KTE87, version 2.01: 11 reactions and 13 genes.

1. 2-hydroxyglutarate dehydrogenase, EC 1.1.99.2
   2-Oxoglutarate + H+ + NADH <=> 2-hydroxyglutarate + NAD+  (cytosol)
   Genes: WP_001305290.1

2. Acetyl-CoA:acetoacetyl-CoA transferase, reversible, EC 2.8.3.8
   Acetoacetyl-CoA + Acetate <=> Acetoacetate + Acetyl-CoA  (cytosol)
   Genes: (A1W7_RS13640 or A1W7_RS10375 or A1W7_RS00715) and (A1W7_RS00715 or A1W7_RS13640 or A1W7_RS10370)

3. (R)-3-Hydroxybutanoate:NAD+ oxidoreductase, EC 1.1.1.30
   (R)-3-hydroxybutyrate + NAD+ <=> Acetoacetate + H+ + NADH  (cytosol)
   Genes: A1W7_RS08205

4. Acetyl-CoA:butyrate-CoA transferase, reversible, EC 2.8.3.8
   Acetate + Butanoyl-CoA <=> Acetyl-CoA + Butyrate  (cytosol)
   Genes: (A1W7_RS00715 or A1W7_RS10375 or A1W7_RS13640) and (A1W7_RS00715 or A1W7_RS13640 or A1W7_RS10370)

5. glutaryl-CoA dehydrogenase, EC 1.3.8.6
   FAD + glutaryl-CoA(5-) + H+ => crotonoyl-CoA(4-) + CO2 + FADH2  (cytosol)

6. acyl-CoA dehydrogenase (butanoyl-CoA), EC 1.3.8.1
   crotonoyl-CoA(4-) + H+ + NADH <=> Butanoyl-CoA + NAD+  (cytosol)
   Genes: A1W7_RS20180

7. malate decarboxylating oxidoreductase (decarboxylating), EC 1.1.1.83
   D-Malate + NAD+ => CO2 + NADH + Pyruvate  (cytosol)
   Genes: A1W7_RS0125010 and A1W7_RS0125010

8. acetoacetyl-CoA reductase reversible
   Acetoacetyl-CoA + H+ + NADPH => (S)-3-hydroxybutanoyl-CoA(4-) + NADP+  (cytosol)
   Genes: WP_000982270.1 or WP_000982270.1

9. (S)-3-Hydroxybutanoyl-coa[c] 3-epimerase, EC 5.1.2.3
   (S)-3-hydroxybutanoyl-CoA(4-) <=> (R)-3-hydroxybutanoyl-CoA(4-)  (cytosol)
   Genes: (A1W7_RS09815 or A1W7_RS01840) or (A1W7_RS01840 or A1W7_RS09815)

10. succinate-semialdehyde dehydrogenase (NAD), reversible, EC 1.2.1.16, 1.2.1.24
   H2O + NAD+ + Succinic semialdehyde <=> 2 H+ + NADH + Succinate  (cytosol)
   Genes: A1W7_RS14565

11. succinate-semialdehyde dehydrogenase (NADP), reversible, EC 1.2.1.16
   H2O + NADP+ + Succinic semialdehyde <=> 2 H+ + NADPH + Succinate  (cytosol)
   Genes: A1W7_RS08590

Genes: WP_001305290.1, A1W7_RS09815, A1W7_RS01840, A1W7_RS13640, A1W7_RS10375, A1W7_RS00715, A1W7_RS10370, A1W7_RS20180, A1W7_RS08205, A1W7_RS0125010, WP_000982270.1, A1W7_RS14565, A1W7_RS08590

Subsystem: Butanoate metabolism